One subsystem of Leaf33 (apachecolab/GEM-Generation-Pipeline), a genome-scale metabolic model of an organism or community that the file does not name: 6 reactions and 8 genes.

- ATP + L-Cysteine + 1-deoxy-D-xylulose 5-phosphate + L-Tyrosine → 4-Hydroxy-benzyl alcohol + 4-Methyl-5-(2-phosphoethyl)-thiazole + L-Alanine + AMP + CO_2 + H_2O + H+ + Diphosphate in the cytosol. Thiazole phosphate synthesis, encoded by WP_056421532.1 or WP_056422088.1 or WP_056424008.1 or WP_235524089.1.
- 2-Methyl-4-amino-5-hydroxymethylpyrimidine diphosphate + 4-Methyl-5-(2-phosphoethyl)-thiazole + H+ → Diphosphate + Thiamin monophosphate in the cytosol. Thiamine-phosphate diphosphorylase (EC 2.5.1.3), encoded by WP_056424370.1 or WP_056426484.1.
- ATP + Thiamin monophosphate → ADP + Thiamine diphosphate in the cytosol. Thiamine-phosphate kinase (EC 2.7.4.16), encoded by WP_056421532.1.
- H_2O + Thiamine diphosphate → H+ + Phosphate + Thiamin monophosphate in the cytosol. Thiamin pyrophosphatase (EC 3.6.1.-, 3.6.1.15), encoded by WP_056423933.1.
- 5-amino-1-(5-phospho-D-ribosyl)imidazole + H_2O + NAD+ → 4-Amino-2-methyl-5-phosphomethylpyrimidine + 2 Formate + 3 H+ + NADH in the cytosol. 4-amino-2-methyl-5-phosphomethylpyrimidine synthetase, encoded by WP_056421802.1.
- 4-Amino-2-methyl-5-phosphomethylpyrimidine + ATP → 2-Methyl-4-amino-5-hydroxymethylpyrimidine diphosphate + ADP in the cytosol. Phosphomethylpyrimidine kinase (EC 2.7.4.7), encoded by WP_056426484.1.

Subsystem: Thiamine metabolism